. (ModelSEED/MicrobiomeNotebooks): biotin biosynthesis I
Organism: Parabacteroides sp. D13
9 reactions and 7 genes.
The model file names no subsystems; reactions are grouped by the subsystem or pathway that their identifiers have in BiGG, VMH, KEGG or MetaCyc, so a group may be only a fragment of its pathway.

1. 3-oxo-pimeloyl-[acp] methyl ester reductase (rxn21861_c0), EC 1.1.1.100
   NADPH + H+ + 3-Ketopimeloyl-ACP-methyl-esters ⇌ NADP + 3-hydroxypimeloyl-ACP-methyl-esters  (cytosol)
   Genes: LOJHAC_09085 or LOJHAC_09085 or LOJHAC_02620

2. RXN-11481 (rxn21862_c0), EC 4.2.1.59
   3-hydroxypimeloyl-ACP-methyl-esters → H2O + Enoylpimeloyl-ACP-methyl-esters  (cytosol)
   Genes: LOJHAC_13585

3. RXN-11482 (rxn21863_c0), EC 1.3.1.10
   NADPH + H+ + Enoylpimeloyl-ACP-methyl-esters ⇌ NADP + O-[S-(6-methoxycarbonylhexanoyl)pantetheine-4'-phosphoryl]-L-serine(1-) residue  (cytosol)
   Genes: LOJHAC_20355

4. [c0] (rxn41452_c0), EC 2.1.1.197
   S-Adenosyl-L-methionine + Malonyl-acyl-carrierprotein- ⇌ S-Adenosyl-homocysteine + Malonyl-acp-methyl-ester  (cytosol)
   Genes: LOJHAC_12555

5. 3-oxo-glutaryl-[acp] methyl ester synthase (rxn47768_c0)
   Malonyl-acyl-carrierprotein- + Malonyl-acp-methyl-ester ⇌ CO2 + ACP + 3-Ketoglutaryl-ACP-methyl-ester  (cytosol)
   Genes: LOJHAC_17175

6. 3-oxo-glutaryl-[acp] methyl ester reductase (rxn21857_c0), EC 1.1.1.100
   NADPH + H+ + 3-Ketoglutaryl-ACP-methyl-ester ⇌ NADP + 3-Hydroxyglutaryl-ACP-methyl-ester  (cytosol)
   Genes: LOJHAC_09085 or LOJHAC_02620

7. RXN-11477 (rxn21858_c0), EC 4.2.1.59
   3-Hydroxyglutaryl-ACP-methyl-ester → H2O + Enoylglutaryl-ACP-methyl-esters  (cytosol)
   Genes: LOJHAC_13585

8. RXN-11478 (rxn21859_c0), EC 1.3.1.10
   NADPH + H+ + Enoylglutaryl-ACP-methyl-esters ⇌ NADP + Glutaryl-ACP-methyl-esters  (cytosol)
   Genes: LOJHAC_20355

9. biotin synthase (rxn17731_c0), EC 2.8.1.6
   2 S-Adenosyl-L-methionine + L-Cysteine + Dethiobiotin → L-Alanine + 2 L-Methionine + BIOT + 2 5'-Deoxyadenosine  (cytosol)
   Genes: LOJHAC_12535

Genes: LOJHAC_09085, LOJHAC_02620, LOJHAC_17175, LOJHAC_13585, LOJHAC_12555, LOJHAC_20355, LOJHAC_12535